One subsystem of AGORA2 Campylobacter jejuni subsp jejuni 53161, a genome-scale metabolic model of Campylobacter jejuni subsp jejuni 53161, version 2.01: 121 reactions and 103 genes.

1. Demand for ATP, Cytosolic
   ATP + Water -> ADP + proton + hydrogenphosphate  (cytosol)

2. DNA replication
   -> DNA replication  (cytosol)
   Genes: (WP_002870199.1 or CJE14_RS01560) and unknown genes and (CJE14_RS04360 or WP_002886351.1) and CJE14_RS02905 and CJE14_RS00945 and unknown genes and (CJE14_RS03365 or WP_002869687.1) and unknown genes and (CJE14_RS02895 or WP_002859723.1) and CJE14_RS03865 and unknown genes and (WP_002853013.1 or CJE14_RS04150) and WP_002869692.1 and CJE14_RS02900 and unknown genes and CJE14_RS01365 and CJE14_RS04555

3. Protein biosynthesis
   -> Protein biosynthesis  (cytosol)
   Genes: CJE14_RS00285 and CJE14_RS00725 and CJE14_RS03255 and (WP_002886382.1 or CJE14_RS03945) and CJE14_RS02475 and CJE14_RS06740 and CJE14_RS03285 and CJE14_RS05740 and CJE14_RS03330 and CJE14_RS03310 and CJE14_RS01840 and CJE14_RS03315 and CJE14_RS02460 and CJE14_RS04145 and CJE14_RS02385 and CJE14_RS03290 and CJE14_RS06830 and CJE14_RS06450 and CJE14_RS05925 and CJE14_RS04050 and unknown gene and CJE14_RS06755 and CJE14_RS04155 and CJE14_RS03295 and CJE14_RS06705 and CJE14_RS00615 and unknown gene and CJE14_RS00855 and CJE14_RS01710 and CJE14_RS06735 and CJE14_RS06730 and CJE14_RS03305 and CJE14_RS07535 and CJE14_RS03325 and CJE14_RS05050 and CJE14_RS03265 and CJE14_RS04455 and unknown gene and CJE14_RS05330 and CJE14_RS03345 and CJE14_RS03260 and CJE14_RS07905 and CJE14_RS03300 and CJE14_RS07980 and CJE14_RS05725 and CJE14_RS02210 and CJE14_RS03335 and CJE14_RS04425 and CJE14_RS03640 and CJE14_RS03505 and CJE14_RS02485 and CJE14_RS01715 and CJE14_RS03340 and unknown gene and CJE14_RS04615 and CJE14_RS03270 and CJE14_RS03510 and CJE14_RS04195 and CJE14_RS06760 and CJE14_RS04405 and CJE14_RS04205 and CJE14_RS06580 and CJE14_RS03320 and CJE14_RS07715 and CJE14_RS00290 and CJE14_RS02525 and CJE14_RS02480 and unknown gene and CJE14_RS04715 and (WP_002859775.1 or CJE14_RS01695) and CJE14_RS05515 and CJE14_RS03275 and CJE14_RS03280 and CJE14_RS05055 and CJE14_RS07445 and CJE14_RS02470 and CJE14_RS03350

4. RNA transcription
   -> RNA transcription  (cytosol)
   Genes: CJE14_RS07550 and CJE14_RS06750 and CJE14_RS06745 and CJE14_RS02465 and (WP_002860715.1 or CJE14_RS05930) and unknown genes and CJE14_RS04410 and CJE14_RS06630 and (CJE14_RS01280 or WP_002852997.1) and CJE14_RS01545 and unknown gene and CJE14_RS02280

Boundary reactions, cytosol, leaves the system: 4-Hydroxy-benzyl alcohol; 5-deoxyribose; 5-Methylthio-D-ribose; S-Adenosyl-4-methylthio-2-oxobutanoate; Sodium; Biotin; 5-Deoxyadenosine; L-homocysteine; KDO(2)-lipid IV(A) with laurate; [ThiS protein].

Boundary reactions, cytosol, both ways: 4,5-dihydroxy-2,3-pentanedione; Produced biomass; Sulfur; Thiocarboxy-[ThiS protein].

Boundary reactions, extracellular space, both ways: 7-Aminoclonazepam; chenodeoxycholate; Acetate; Acetaldehyde; Adenine; 2-Oxoglutarate; L-alanyl-L-aspartate; L-alanyl-L-glutamine; L-alanyl-L-glutamate; L-alanylglycine; L-alanyl-L-histidine; L-alanyl-L-leucine; L-alanyl-L-threonine; 7-Amino Nitrozepam; L-asparagine; arsenite; arsenate; L-aspartate; benzoate; Benzamide; calcium(2+); Cadmium; L-cysteinylglycine; Chloramphenicol; Cholate; Citrate; Chloride; Carbon dioxide; Co2+; Cu2+; L-cysteine; Clonazepam; deoxycholic acid; glycochenodeoxycholate; Ethanol; Fe2+; Fe3+; Ferrichrome; Fumarate; glycolaldehyde; glycocholate; L-glutamate; Glycine; Glycyl-L-asparagine; Glycyl-L-aspartate; Glycerol; Gly-Cys; Glycyl-L-glutamine; Glycyl-L-glutamate; Glycylleucine; Glycyl-L-methionine; Glycylphenylalanine; Glycylproline; Glycyl-L-tyrosine; proton; Water; Hg2+; L-isoleucine; potassium; D-lactate; L-lactate; L-leucine; L-malate; methanol; D-Methionine; L-methionine; L-methionyl-L-alanine; L-methionine-R-sulfoxide; L-Methionine Sulfoxide; magnesium; Mn2+; Menaquinone 8; Sodium; Nicotinate; Nicotinamide; Nitrosochloramphenicol; Ammonium; NMN; Nitrite; Nitrate; Nitrazepam, Benzalin, Neozepam; O2; Lead; p-Cresol; Protoheme; hydrogenphosphate; Pimelate; (R)-Pantothenate; Diphosphate; L-proline; Pyruvate; Riboflavin; L-serine; sulfate; Spermidine; Succinate; Taurine; taurocholate; taurochenodeoxycholate; Taurodeoxycholic acid; Thiamin; L-valine; Zinc.

Genes: WP_002870199.1, CJE14_RS01560, CJE14_RS04360, WP_002886351.1, CJE14_RS02905, CJE14_RS00945, CJE14_RS03365, WP_002869687.1, CJE14_RS02895, WP_002859723.1, CJE14_RS03865, WP_002853013.1, CJE14_RS04150, WP_002869692.1, CJE14_RS02900, CJE14_RS01365, CJE14_RS04555, CJE14_RS00285, CJE14_RS00725, CJE14_RS03255, WP_002886382.1, CJE14_RS03945, CJE14_RS02475, CJE14_RS06740, CJE14_RS03285, CJE14_RS05740, CJE14_RS03330, CJE14_RS03310, CJE14_RS01840, CJE14_RS03315, CJE14_RS02460, CJE14_RS04145, CJE14_RS02385, CJE14_RS03290, CJE14_RS06830, CJE14_RS06450, CJE14_RS05925, CJE14_RS04050, CJE14_RS06755, CJE14_RS04155, CJE14_RS03295, CJE14_RS06705, CJE14_RS00615, CJE14_RS00855, CJE14_RS01710, CJE14_RS06735, CJE14_RS06730, CJE14_RS03305, CJE14_RS07535, CJE14_RS03325, CJE14_RS05050, CJE14_RS03265, CJE14_RS04455, CJE14_RS05330, CJE14_RS03345, CJE14_RS03260, CJE14_RS07905, CJE14_RS03300, CJE14_RS07980, CJE14_RS05725, CJE14_RS02210, CJE14_RS03335, CJE14_RS04425, CJE14_RS03640, CJE14_RS03505, CJE14_RS02485, CJE14_RS01715, CJE14_RS03340, CJE14_RS04615, CJE14_RS03270, CJE14_RS03510, CJE14_RS04195, CJE14_RS06760, CJE14_RS04405, CJE14_RS04205, CJE14_RS06580, CJE14_RS03320, CJE14_RS07715, CJE14_RS00290, CJE14_RS02525, CJE14_RS02480, CJE14_RS04715, WP_002859775.1, CJE14_RS01695, CJE14_RS05515, CJE14_RS03275, CJE14_RS03280, CJE14_RS05055, CJE14_RS07445, CJE14_RS02470, CJE14_RS03350, CJE14_RS07550, CJE14_RS06750, CJE14_RS06745, CJE14_RS02465, WP_002860715.1, CJE14_RS05930, CJE14_RS04410, CJE14_RS06630, CJE14_RS01280, WP_002852997.1, CJE14_RS01545, CJE14_RS02280

Subsystem: Exchange/demand reaction